Leptolyngbya_sp.O-77 (paromita98/RECONSTRUCTION-OF-GENOME-SCALE-METABOLIC-MODEL): pyruvate fermentation to butanol I
Organism: an organism or community that the file does not name
6 reactions and 2 genes.

1. Ethanol:NADP+ oxidoreductase, EC 1.1.1.2
   NADP + Ethanol ⇌ H+ + NADPH + Acetaldehyde  (cytosol)
   Genes: NZ_AP017367_1_4647411_4644808

2. Glycerol:NADP+ oxidoreductase, EC 1.1.1.2
   NADP + Glycerol ⇌ H+ + NADPH + D-Glyceraldehyde  (cytosol)
   Genes: NZ_AP017367_1_4647411_4644808

3. butanal:NAD+ oxidoreductase (CoA-acylating), EC 1.2.1.57
   NAD + CoA + Butanal ⇌ H+ + NADH + Butyryl-CoA  (cytosol)
   Genes: NZ_AP017367_1_4647429_4644829

4. butanal:NADP+ oxidoreductase (CoA-acylating), EC 1.2.1.57
   NADP + CoA + Butanal ⇌ H+ + NADPH + Butyryl-CoA  (cytosol)
   Genes: NZ_AP017367_1_4647429_4644829

5. indole-3-ethanol:NADP+ oxidoreductase, EC 1.1.1.2
   NADP + Tryptophol ⇌ H+ + NADPH + Indoleacetaldehyde  (cytosol)
   Genes: NZ_AP017367_1_4647411_4644808

6. 6-Hydroxyhexanoate:NADP+ oxidoreductase, EC 1.1.1.2
   NADP + 6-Hydroxyhexanoate ⇌ H+ + NADPH + 6-Oxohexanoate  (cytosol)
   Genes: NZ_AP017367_1_4647411_4644808